One subsystem of Model Exported from COBRA Toolbox (pkocabas80/iPichia2), a genome-scale metabolic model of Komagataella phaffii GS115: 6 reactions and 1 gene.

reaction | equation | compartment | EC | gene rule | PMID
L-sorbitol dehydrogenase (L-sorbose-producing) | nad+ + l-sorbitol → h+ + NADH + l-sorbose | cytosol | 1.1.1.14 | - | -
D-sorbitol reductase | h+ + d-glucose + NADPH → NADP+ + d-sorbitol | cytosol | 1.1.1.19, 1.1.1.2, 1.1.1.21 | - | -
D-sorbitol dehydrogenase (D-fructose producing) | nad+ + d-sorbitol → h+ + NADH + d-fructose | cytosol | 1.1.1.14, 1.1.1.15 | - | -
hydroxyacylglutathione hydrolase, mitochondrial | H2O + (r)-s-lactoylglutathione → h+ + reduced glutathione + d-lactate | mitochondrion | 3.1.2.6 | PAS_chr3_0783 | -
(R,R)-butanediol dehydrogenase | nad+ + bdoh ⇌ h+ + NADH + (r)-acetoin | cytosol | 1.1.1.4 | - | -
Acetaldehyde condensation | 2 acetaldehyde → (r)-acetoin | cytosol | - | - | -

Subsystem: Alternate Carbon Metabolism